Galactose metabolism in Klebsiella pneumoniae JH1
Subsystem of AGORA2 Klebsiella pneumoniae JH1, a genome-scale metabolic model of Klebsiella pneumoniae JH1, version 2.01. It holds 12 reactions and 25 genes.
Reactions are grouped by the subsystem they have in other AGORA2 strains.

- 6-Phospho-D-galactose ⇌ D-Tagatose 6-phosphate in the cytoplasm. galactose-6-phosphate isomerase (EC 5.3.1.26), encoded by JH1_RS0120205 or WP_004177424.1. MetaNetX MNXR55526.
- D-Galactonate → 2-Dehydro-3-deoxy-D-galactonate + H2O in the cytoplasm. galactonate dehydratase (EC 4.2.1.6), encoded by JH1_RS0123465 or JH1_RS0123465. MetaNetX MNXR2500.
- 2-Dehydro-3-deoxy-D-galactonate + ATP → 2-Dehydro-3-deoxy-D-galactonate 6-phosphate + ADP + H+ in the cytoplasm. 2-dehydro-3-deoxygalactonokinase (EC 2.7.1.58), encoded by JH1_RS0123475 or JH1_RS0119185. MetaNetX MNXR33792.
- 2-Dehydro-3-deoxy-D-galactonate 6-phosphate ⇌ Glyceraldehyde 3-phosphate + Pyruvate in the cytoplasm. 2-dehydro-3-deoxy-6-phosphogalactonate aldolase (EC 4.1.2.21), encoded by JH1_RS0123470 or JH1_RS0119180 or JH1_RS0113655. MetaNetX MNXR55208.
- 3-Ketolactose + H2O ⇌ 3-Keto-beta-D-galactose + beta D-glucose in the cytoplasm. 3-Ketolactose galactohydrolase, encoded by JH1_RS0117775 or JH1_RS0100950 or WP_004183202.1 or WP_004186664.1 or JH1_RS0110270 or JH1_RS0126955.
- H2O + Lactose → D-Galactose + D-glucose in the cytoplasm. b-galactosidase (EC 3.2.1.23), encoded by JH1_RS0100950 or JH1_RS0117775 or WP_004183202.1 or JH1_RS0110270 or WP_004186664.1 or JH1_RS0126955 or WP_004183202.1 or JH1_RS0117775 or JH1_RS0100950 or JH1_RS0126955 or WP_004186664.1 or JH1_RS0110270. MetaNetX MNXR93705.
- ATP + D-Galactose → ADP + D-galactopyranose 1-phosphate + H+ in the cytoplasm. Galactokinase (EC 2.7.1.6), encoded by WP_004179071.1 or JH1_RS0102790. MetaNetX MNXR32659.
- D-galactopyranose 1-phosphate + H+ + UTP ⇌ Diphosphate + UDP-D-galactose(2-) in the cytoplasm. Galactose-1-Phosphate Uridylyltransferase (EC 2.7.7.10, 2.7.7.64), encoded by WP_004183447.1 or JH1_RS0102795. Rhea 14212; KEGG R00502; MetaNetX MNXR100014.
- UDPglucose ⇌ UDP-D-galactose(2-) in the cytoplasm. UDPglucose 4-Epimerase (EC 5.1.3.2), encoded by WP_004183448.1 or JH1_RS0102800. KEGG R00291; MetaNetX MNXR105057.
- D-galactopyranose 1-phosphate + UDPglucose ⇌ D-Glucose 1-phosphate + UDP-D-galactose(2-) in the cytoplasm. UDPglucose-Hexose-1-Phosphate Uridylyltransferase (EC 2.7.7.12), no gene assigned. KEGG R00955; MetaNetX MNXR105090.
- D-Glucose 1-phosphate + H+ + UTP ⇌ Diphosphate + UDPglucose in the cytoplasm. UTP-Glucose-1-Phosphate Uridylyltransferase (EC 2.7.7.9), encoded by WP_002910105.1 or WP_001055540.1 or JH1_RS0117635 or JH1_RS0122095. MetaNetX MNXR69105.
- 1,4-Lactone + H2O ⇌ 4-Hydroxyacid + H+ in the cytoplasm. 1,4-Lactone hydroxyacylhydrolase, encoded by WP_002889433.1.